B_fragilis_HM_709 (behzadk/ParaGEM): Transport
Organism: an organism or community that the file does not name
76 reactions and 51 genes.
The model file names no subsystems; reactions are grouped by the subsystem or pathway that their identifiers have in BiGG, VMH, KEGG or MetaCyc, so a group may be only a fragment of its pathway.

1. 2 Phosphoglycolate transport inout via proton symport (2PGLYCt6)
   H+ [extracellular space] + 2-Phosphoglycolate [extracellular space] ⇌ 2-Phosphoglycolate [cytosol] + H+ [cytosol]

2. 3  AMP transport inout via proton symport (3AMPt6)
   3'-AMP [extracellular space] + H+ [extracellular space] ⇌ H+ [cytosol] + 3'-AMP [cytosol]

3. 3  CMP transport in via proton symport (3CMPt6)
   3'-cmp [extracellular space] + H+ [extracellular space] ⇌ H+ [cytosol] + 3'-cmp [cytosol]

4. Guanosine 3  phsophate transport inout via proton symport (3GMPt6)
   3'-GMP [extracellular space] + H+ [extracellular space] ⇌ H+ [cytosol] + 3'-GMP [cytosol]

5. 3  UMP transport in via proton symport (3UMPt6)
   3'-UMP [extracellular space] + H+ [extracellular space] ⇌ H+ [cytosol] + 3'-UMP [cytosol]

6. L arabinitol transport via passive diffusion (ABTt_1)
   L Arabinitol [extracellular space] ⇌ L Arabinitol [cytosol]

7. Adenosine transport in via proton symport (ADNt2)
   Adenosine [extracellular space] + H+ [extracellular space] → Adenosine [cytosol] + H+ [cytosol]
   Genes: EIK38368_1

8. Agmatine/putrescine antiporter (periplasm) (AGMPTRCtpp)
   Putrescine [cytosol] + Agmatine [periplasm] ⇌ Agmatine [cytosol] + Putrescine [periplasm]

9. L-arabinose transport via proton symport (ARBt2r)
   L-Arabinose [extracellular space] + H+ [extracellular space] ⇌ L-Arabinose [cytosol] + H+ [cytosol]
   Genes: EIK37660_1 or EIK38533_1

10. L asparagine reversible transport via proton symport (ASNt2r)
   L-Asparagine [extracellular space] + H+ [extracellular space] ⇌ L-Asparagine [cytosol] + H+ [cytosol]
   Genes: EIK37773_1

11. L aspartate reversible transport via proton symport (ASPt2r)
   L-Aspartate [extracellular space] + H+ [extracellular space] ⇌ L-Aspartate [cytosol] + H+ [cytosol]
   Genes: EIK37773_1

12. Cadmium transport out via ABC system (CD2abc1), EC 3.6.3.46
   ATP [cytosol] + Cadmium [cytosol] + H2O [cytosol] → ADP [cytosol] + H+ [cytosol] + Phosphate [cytosol] + Cadmium [extracellular space]
   Genes: EIK39412_1

13. Cadminum transport out via antiport (CD2t4)
   Cadmium [cytosol] + H+ [extracellular space] + Potassium [extracellular space] → H+ [cytosol] + Potassium [cytosol] + Cadmium [extracellular space]
   Genes: EIK40418_1

14. Choline sulfate transport in via ABC system (CHOLSabc_1)
   ATP [cytosol] + H2O [cytosol] + Choline sulfate [extracellular space] → ADP [cytosol] + H+ [cytosol] + Phosphate [cytosol] + Choline sulfate [cytosol]

15. Citrate transport in via Ni complex (CITt12)
   Citrate [extracellular space] + H+ [extracellular space] + Nickel [extracellular space] → Citrate [cytosol] + H+ [cytosol] + Nickel [cytosol]

16. Cobalt (Co+2) transport via diffusion (extracellular to cytoplasm) (COBALTt5)
   Co2+ [cytosol] ⇌ Co2+ [extracellular space]
   Genes: EIK39436_1

17. Copper export via ATPase (Cut1), EC 3.6.3.4
   ATP [cytosol] + Cu2+ [cytosol] + H2O [cytosol] → ADP [cytosol] + H+ [cytosol] + Phosphate [cytosol] + Cu2+ [extracellular space]
   Genes: EIK40128_1

18. Cys Gly transport in via symport (CYSGLYt2ir)
   Cys-Gly [extracellular space] + H+ [extracellular space] → Cys-Gly [cytosol] + H+ [cytosol]

19. Cytidine transport in via proton symport (CYTDt2)
   Cytidine [extracellular space] + H+ [extracellular space] → Cytidine [cytosol] + H+ [cytosol]
   Genes: EIK38368_1

20. D-alanine transport via proton symport (DALAt2r)
   D-Alanine [extracellular space] + H+ [extracellular space] ⇌ D-Alanine [cytosol] + H+ [cytosol]
   Genes: EIK37443_1

21. Dodecanoate transport via proton symport (DDCAt2pp)
   Dodecanoate (n-C12:0) [periplasm] + H+ [periplasm] → Dodecanoate (n-C12:0) [cytosol] + H+ [cytosol]

22. D-serine transport via proton symport (DSERt2)
   H+ [extracellular space] + D-Serine [extracellular space] ⇌ H+ [cytosol] + D-Serine [cytosol]

23. Iron (II) transport via ABC system (FE2abc)
   ATP [cytosol] + H2O [cytosol] + Fe2+ [extracellular space] → ADP [cytosol] + Fe2+ [cytosol] + H+ [cytosol] + Phosphate [cytosol]
   Genes: EIK36497_1 or EIK38275_1

24. Iron  III  dicitrate transport via ABC system (FEDCabc)
   ATP [cytosol] + H2O [cytosol] + 2 Citrate [extracellular space] + Fe3+ [extracellular space] → ADP [cytosol] + 2 Citrate [cytosol] + Fe3+ [cytosol] + H+ [cytosol] + Phosphate [cytosol]
   Genes: EIK38419_1 or EIK40274_1

25. Formate transport out via proton antiport (FORt3)
   Formate [cytosol] + H+ [extracellular space] → H+ [cytosol] + Formate [extracellular space]

26. D-fructose transport in via proton symport (periplasm) (FRUt3)
   D-Fructose [periplasm] + H+ [periplasm] → D-Fructose [cytosol] + H+ [cytosol]
   Genes: EIK38119_1

27. D galactose transport in via proton symport (GALt2)
   D-Galactose [extracellular space] + H+ [extracellular space] → D-Galactose [cytosol] + H+ [cytosol]
   Genes: EIK37005_1 or EIK37660_1

28. D-galacturonate transport via proton symport, reversible (GALURt2r)
   D-Galacturonate [extracellular space] + H+ [extracellular space] ⇌ D-Galacturonate [cytosol] + H+ [cytosol]
   Genes: EIK38498_1

29. D-glucuronate transport via proton symport, reversible (GLCURt2r)
   D-Glucuronate [extracellular space] + H+ [extracellular space] ⇌ D-Glucuronate [cytosol] + H+ [cytosol]
   Genes: EIK38498_1

30. Glucan transport via ATP transporter (GLUCAN2abc)
   ATP [cytosol] + H2O [cytosol] + Beta-1,3/1,4-glucan (Barley, n=6, Glc beta1->3,4 Glc) [extracellular space] → ADP [cytosol] + H+ [cytosol] + Phosphate [cytosol] + Beta-1,3/1,4-glucan (Barley, n=6, Glc beta1->3,4 Glc) [cytosol]

31. Glucan transport via ATP transporter (GLUCANabc)
   ATP [cytosol] + H2O [cytosol] + Beta-1,3/1,4-glucan (Barley, n=4, Glc beta1->3,4 Glc) [extracellular space] → ADP [cytosol] + H+ [cytosol] + Phosphate [cytosol] + Beta-1,3/1,4-glucan (Barley, n=4, Glc beta1->3,4 Glc) [cytosol]

32. L glutamate transport via proton symport  reversible (GLUt2r)
   L-Glutamate [extracellular space] + H+ [extracellular space] ⇌ L-Glutamate [cytosol] + H+ [cytosol]
   Genes: EIK40353_1

33. Glycine betaine transport via ABC system (GLYBabc)
   ATP [cytosol] + H2O [cytosol] + Glycine betaine [extracellular space] → ADP [cytosol] + Glycine betaine [cytosol] + H+ [cytosol] + Phosphate [cytosol]
   Genes: EIK36992_1 and EIK36993_1 and EIK36994_1

34. Glycine betaine transport via proton symport, reversible (GLYBt2r)
   Glycine betaine [extracellular space] + H+ [extracellular space] ⇌ Glycine betaine [cytosol] + H+ [cytosol]

35. GMP transport inout via proton symport (GMPt6)
   GMP [extracellular space] + H+ [extracellular space] ⇌ GMP [cytosol] + H+ [cytosol]

36. Hexadecanoate transport via proton symport (HDCAt2pp)
   H+ [periplasm] + Hexadecanoate (n-C16:0) [periplasm] → H+ [cytosol] + Hexadecanoate (n-C16:0) [cytosol]
   Genes: EIK37779_1

37. Inosine transport in via proton symport (INSt2)
   H+ [extracellular space] + Inosine [extracellular space] → H+ [cytosol] + Inosine [cytosol]
   Genes: EIK38368_1

38. Potassium ABC transporter (Kabc), EC 3.6.3.12
   ATP [cytosol] + H2O [cytosol] + Potassium [extracellular space] → ADP [cytosol] + H+ [cytosol] + Potassium [cytosol] + Phosphate [cytosol]
   Genes: EIK38795_1 and EIK38796_1 and EIK38797_1

39. Potassium transport via uniport (facilitated diffusion) (Kt1)
   Potassium [extracellular space] → Potassium [cytosol]
   Genes: EIK37433_1

40. Laminoribiose transport via ABC-transporter (LMN2abc)
   ATP [cytosol] + H2O [cytosol] + Laminaribiose [extracellular space] → ADP [cytosol] + H+ [cytosol] + Phosphate [cytosol] + Laminaribiose [cytosol]

41. Malate HNa lactate antiporter (MALt10)
   L-Lactate [cytosol] + Sodium [cytosol] + 2 H+ [extracellular space] + L-Malate [extracellular space] → 2 H+ [cytosol] + L-Malate [cytosol] + L-Lactate [extracellular space] + Sodium [extracellular space]
   Genes: EIK39353_1

42. L malate reversible transport via proton symport (MALt2r)
   H+ [extracellular space] + L-Malate [extracellular space] ⇌ H+ [cytosol] + L-Malate [cytosol]
   Genes: EIK37773_1

43. Maltohexaose transport via ABC system (MALTHXabc)
   ATP [cytosol] + H2O [cytosol] + Maltohexaose [extracellular space] → ADP [cytosol] + H+ [cytosol] + Maltohexaose [cytosol] + Phosphate [cytosol]

44. Maltotriose transport via ABC system (MALTTRabc), EC 3.6.3
   ATP [cytosol] + H2O [cytosol] + Maltotriose [extracellular space] → ADP [cytosol] + H+ [cytosol] + Maltotriose [cytosol] + Phosphate [cytosol]

45. MAN1P transport inout via proton symport (MAN1Pt6)
   H+ [extracellular space] + D-Mannose 1-phosphate [extracellular space] ⇌ H+ [cytosol] + D-Mannose 1-phosphate [cytosol]

46. Mannotetraose transport via ABC transporter (MANTTRabc)
   ATP [cytosol] + H2O [cytosol] + Mannotetraose [extracellular space] → ADP [cytosol] + H+ [cytosol] + Phosphate [cytosol] + Mannotetraose [cytosol]

47. Magnesium transport via ABC system (MG2abc), EC 3.6.3.2
   ATP [cytosol] + H2O [cytosol] + Magnesium [extracellular space] → ADP [cytosol] + H+ [cytosol] + Magnesium [cytosol] + Phosphate [cytosol]
   Genes: EIK39053_1

48. Magnesium transport in/out via permease (no H+) (MGt5)
   Magnesium [extracellular space] → Magnesium [cytosol]
   Genes: EIK38615_1 or EIK39436_1

49. Manganese transport via ABC system (MNabc), EC 3.6.3.35
   ATP [cytosol] + H2O [cytosol] + Mn2+ [extracellular space] → ADP [cytosol] + H+ [cytosol] + Mn2+ [cytosol] + Phosphate [cytosol]
   Genes: EIK38666_1 and EIK39245_1 and EIK39246_1

50. Manganese transport in via proton symport (MNt2)
   H+ [extracellular space] + Mn2+ [extracellular space] → H+ [cytosol] + Mn2+ [cytosol]
   Genes: EIK40540_1

51. Nitrate transport in via proton symport (NO3t2)
   H+ [extracellular space] + Nitrate [extracellular space] → H+ [cytosol] + Nitrate [cytosol]

52. O-antigen unit (O5) translocase (OAO5t3pp)
   H+ [periplasm] + Undecaprenyl diphosphate galactose-rhamnose-mannose-abequose-acetyl [cytosol] → H+ [cytosol] + Undecaprenyl diphosphate galactose-rhamnose-mannose-abequose-acetyl [periplasm]

53. O-antigen unit (O5) translocase (OAO5t3ex)
   Undecaprenyl diphosphate galactose-rhamnose-mannose-abequose-acetyl [periplasm] → Undecaprenyl diphosphate galactose-rhamnose-mannose-abequose-acetyl [extracellular space]

54. Octadecenoate transport via proton symport (OCDCEAt2pp)
   H+ [periplasm] + Octadecenoate (n-C18:1) [periplasm] → H+ [cytosol] + Octadecenoate (n-C18:1) [cytosol]

55. Phosphoenolpyruvate transport in via proton symport (PEPt6)
   H+ [extracellular space] + Phosphoenolpyruvate [extracellular space] ⇌ H+ [cytosol] + Phosphoenolpyruvate [cytosol]

56. Galactitol transport via PEP:Pyr PTS (GALTpts)
   Phosphoenolpyruvate [cytosol] + Galactitol [extracellular space] → Galactitol 1-phosphate [cytosol] + Pyruvate [cytosol]

57. D-glucose transport via PEP:Pyr PTS (GLCpts)
   Phosphoenolpyruvate [cytosol] + D-Glucose [extracellular space] → D-Glucose 6-phosphate [cytosol] + Pyruvate [cytosol]

58. Phosphate transport via ABC system (PIabc), EC 3.6.3.27
   ATP [cytosol] + H2O [cytosol] + Phosphate [extracellular space] → ADP [cytosol] + H+ [cytosol] + 2 Phosphate [cytosol]
   Genes: EIK36599_1 or (EIK36599_1 and EIK36600_1 and EIK36601_1 and EIK36602_1)

59. Phosphate transport in/out via three Na+ symporter (PIt7)
   3 Sodium [extracellular space] + Phosphate [extracellular space] → 3 Sodium [cytosol] + Phosphate [cytosol]
   Genes: EIK37693_1

60. L-proline transport via ABC system (PROabc)
   ATP [cytosol] + H2O [cytosol] + L-Proline [extracellular space] → ADP [cytosol] + H+ [cytosol] + Phosphate [cytosol] + L-Proline [cytosol]
   Genes: EIK36992_1 and EIK36993_1 and EIK36994_1

61. Raffinose transport in via proton symport (RAFFINt2)
   H+ [extracellular space] + Raffinose [extracellular space] → H+ [cytosol] + Raffinose [cytosol]

62. Ferredoxin:NAD oxidoreductase ( 2 protons traslocation) (RNF)
   3 H+ [cytosol] + NAD+ [cytosol] + Ferredoxin (reduced form 4:2) [cytosol] → NADH [cytosol] + 2 H+ [extracellular space] + Ferredoxin (oxidized form 4:2) [cytosol]
   Genes: EIK40504_1 and EIK40505_1 and EIK40506_1 and EIK40507_1 and EIK40508_1 and EIK40509_1

63. Sulfate transport in via proton symport (SO4t2)
   H+ [extracellular space] + Sulfate [extracellular space] → H+ [cytosol] + Sulfate [cytosol]
   Genes: EIK38044_1

64. Spermidine transport via ABC system (SPMDabc), EC 3.6.3.31
   ATP [cytosol] + H2O [cytosol] + Spermidine [extracellular space] → ADP [cytosol] + H+ [cytosol] + Phosphate [cytosol] + Spermidine [cytosol]
   Genes: EIK40383_1 and EIK40384_1 and EIK40385_1 and EIK40386_1

65. Sulfur diffusion (St)
   Sulfur [extracellular space] ⇌ Sulfur [cytosol]
   Genes: none (spontaneous)

66. Thymidine transport in via proton symport (THMDt2)
   H+ [extracellular space] + Thymidine [extracellular space] → H+ [cytosol] + Thymidine [cytosol]
   Genes: EIK38368_1

67. Uracil transport in via proton symport (URAt2)
   H+ [extracellular space] + Uracil [extracellular space] → H+ [cytosol] + Uracil [cytosol]
   Genes: EIK39937_1

68. L valine reversible transport via proton symport (VALt2r)
   H+ [extracellular space] + L-Valine [extracellular space] ⇌ H+ [cytosol] + L-Valine [cytosol]

69. Xanthine transport in via proton symport (XANt2)
   H+ [extracellular space] + Xanthine [extracellular space] → H+ [cytosol] + Xanthine [cytosol]
   Genes: EIK37446_1

70. Xylotriose ABC transport (XYL3abc)
   ATP [cytosol] + H2O [cytosol] + Xylotriose [extracellular space] → ADP [cytosol] + H+ [cytosol] + Phosphate [cytosol] + Xylotriose [cytosol]

71. Oligo-xylan ABC transport (XYLANabc)
   ATP [cytosol] + H2O [cytosol] + Xylan (4 backbone units, 1 glcur side chain) [extracellular space] → ADP [cytosol] + H+ [cytosol] + Phosphate [cytosol] + Xylan (4 backbone units, 1 glcur side chain) [cytosol]

72. Xylobiose ABC transport (XYLBabc)
   ATP [cytosol] + H2O [cytosol] + Xylobiose [extracellular space] → ADP [cytosol] + H+ [cytosol] + Phosphate [cytosol] + Xylobiose [cytosol]

73. D-xylose transport in via proton symport (XYLt2)
   H+ [extracellular space] + D-Xylose [extracellular space] → H+ [cytosol] + D-Xylose [cytosol]
   Genes: EIK37660_1 or EIK38119_1 or EIK40858_1

74. Ferric iron uptake, plasma membrane (FE3t)
   Fe3+ [extracellular space] → Fe3+ [cytosol]

75. Zinc transport out via antiport (ZN2t4)
   Zinc [cytosol] + H+ [extracellular space] + Potassium [extracellular space] → H+ [cytosol] + Potassium [cytosol] + Zinc [extracellular space]
   Genes: EIK40418_1

76. Zinc transport via ABC system (ZNabc), EC 3.6.3.5
   ATP [cytosol] + H2O [cytosol] + Zinc [extracellular space] → ADP [cytosol] + H+ [cytosol] + Phosphate [cytosol] + Zinc [cytosol]
   Genes: EIK38666_1 and EIK39245_1 and EIK39246_1